# Cardiolipin Biosynthesis CL(18:1(9Z)/16:1(9Z)/18:1(9Z)/22:5(4Z,7Z,10Z,13Z,16Z)) (SMP0070824, PW071840)

Organism: Mus musculus
Category: Metabolic

## Reactions
1. NADH + Dihydroxyacetone phosphate + Hydrogen Ion => NAD + Glycerol 3-phosphate; catalysed by Glycerol-3-phosphate dehydrogenase [NAD(+)], cytoplasmic (Gpd1)
2. Oleoyl-CoA + Glycerol 3-phosphate => Coenzyme A + LPA(18:1(9Z)/0:0); catalysed by Glycerol-3-phosphate acyltransferase 1, mitochondrial (Gpam)
3. LPA(18:1(9Z)/0:0) + Palmitoleyl-CoA => Coenzyme A + PA(18:1(9Z)/16:1(9Z)); catalysed by 1-acyl-sn-glycerol-3-phosphate acyltransferase epsilon (Agpat5)
4. Transport: PA(18:1(9Z)/16:1(9Z)) [Mitochondrial Outer Membrane] => PA(18:1(9Z)/16:1(9Z)) [Mitochondrial Inner Membrane]
5. PA(18:1(9Z)/16:1(9Z)) + Cytidine triphosphate => CDP-DG(18:1(9Z)/16:1(9Z)) + Pyrophosphate; catalysed by Phosphatidate cytidylyltransferase 2 (Cds2); EC 2.7.7.41
6. CDP-DG(18:1(9Z)/16:1(9Z)) + Glycerol 3-phosphate => Cytidine monophosphate + PGP(18:1(9Z)/16:1(9Z)); catalysed by CDP-diacylglycerol--glycerol-3-phosphate 3-phosphatidyltransferase, mitochondrial (Pgs1); EC 2.7.8.5
7. PGP(18:1(9Z)/16:1(9Z)) + Water => PG(18:1(9Z)/16:1(9Z)) + Phosphate; catalysed by Phosphatidylglycerophosphatase and protein-tyrosine phosphatase 1 (Ptpmt1)
8. CDP-DG(18:1(9Z)/22:5(4Z,7Z,10Z,13Z,16Z)) + PG(18:1(9Z)/16:1(9Z)) => Cytidine monophosphate + CL(18:1(9Z)/16:1(9Z)/18:1(9Z)/22:5(4Z,7Z,10Z,13Z,16Z)); catalysed by Cardiolipin synthase (CMP-forming) (Crls1)

## Linked pathways
Glycolysis via Dihydroxyacetone phosphate

## Proteins
Glycerol-3-phosphate acyltransferase 1, mitochondrial (Gpam, Q61586); Phosphatidylglycerophosphatase and protein-tyrosine phosphatase 1 (Ptpmt1, Q66GT5); CDP-diacylglycerol--glycerol-3-phosphate 3-phosphatidyltransferase, mitochondrial (Pgs1, Q8BHF7); Phosphatidate cytidylyltransferase 2 (Cds2, Q99L43); 1-acyl-sn-glycerol-3-phosphate acyltransferase epsilon (Agpat5, Q9D1E8); Cardiolipin synthase (CMP-forming) (Crls1, Q80ZM8); Glycerol-3-phosphate dehydrogenase [NAD(+)], cytoplasmic (Gpd1, P13707)

## Metabolites
CDP-DG(18:1(9Z)/16:1(9Z)); CDP-DG(18:1(9Z)/22:5(4Z,7Z,10Z,13Z,16Z)); CL(18:1(9Z)/16:1(9Z)/18:1(9Z)/22:5(4Z,7Z,10Z,13Z,16Z)); Coenzyme A; Cytidine monophosphate; Cytidine triphosphate; Dihydroxyacetone phosphate; Glycerol 3-phosphate; Hydrogen Ion; LPA(18:1(9Z)/0:0); NAD; NADH; Oleoyl-CoA; PA(18:1(9Z)/16:1(9Z)); PG(18:1(9Z)/16:1(9Z)); PGP(18:1(9Z)/16:1(9Z)); Palmitoleyl-CoA; Phosphate; Pyrophosphate; Water

## Summary
Cardiolipin (CL) is an important component of the inner mitochondrial membrane where it constitutes about 20% of the total lipid composition. It is essential for the optimal function of numerous enzymes that are involved in mitochondrial energy metabolism (Wikipedia). Cardiolipin biosynthesis occurs mainly in the mitochondria, but there also exists an alternative synthesis route for CDP-diacylglycerol that takes place in the endoplasmic reticulum. This second route may supplement this pathway. All membrane-localized enzymes are coloured dark green in the image. First, dihydroxyacetone phosphate (or glycerone phosphate) from glycolysis is used by the cytosolic enzyme glycerol-3-phosphate dehydrogenase [NAD(+)] to synthesize sn-glycerol 3-phosphate. Second, the mitochondrial outer membrane enzyme glycerol-3-phosphate acyltransferase esterifies an acyl-group to the sn-1 position of sn-glycerol 3-phosphate to form 1-acyl-sn-glycerol 3-phosphate (lysophosphatidic acid or LPA). Third, the enzyme 1-acyl-sn-glycerol-3-phosphate acyltransferase converts LPA into phosphatidic acid (PA or 1,2-diacyl-sn-glycerol 3-phosphate) by esterifying an acyl-group to the sn-2 position of the glycerol backbone. PA is then transferred to the inner mitochondrial membrane to continue cardiolipin synthesis. Fourth, magnesium-dependent phosphatidate cytidylyltransferase catalyzes the conversion of PA into CDP-diacylglycerol. Fifth, CDP-diacylglycerol--glycerol-3-phosphate 3-phosphatidyltransferase synthesizes phosphatidylglycerophosphate (PGP). Sixth, phosphatidylglycerophosphatase and protein-tyrosine phosphatase dephosphorylates PGP to form phosphatidylglycerol (PG). Last, cardiolipin synthase catalyzes the synthesis of cardiolipin by transferring a phosphatidyl group from a second CDP-diacylglycerol to PG. It requires a divalent metal cation cofactor.